One subsystem of AGORA2 Escherichia coli P12b, a genome-scale metabolic model of Escherichia coli P12b, version 2.01: 11 reactions and 10 genes.

1. 3-methyl-2-oxobutanoate hydroxymethyltransferase, EC 2.1.2.11
   3-methyl-2-oxobutanoate + H2O + 5,10-Methylenetetrahydrofolate => 2-Dehydropantoate + 5,6,7,8-Tetrahydrofolate  (cytosol)
   Genes: Escherichia_coli_P12b__.RAST.CDS.135
   MetaNetX MNXR3626

2. 2 dehydropantoate 2 reductase, EC 1.1.1.169
   2-Dehydropantoate + H+ + NADPH <=> NADP+ + (R)-Pantoate  (cytosol)
   Genes: Escherichia_coli_P12b__.RAST.CDS.4377 or Escherichia_coli_P12b__.RAST.CDS.468
   MetaNetX MNXR1788

3. pantothenate synthase, EC 6.3.2.1
   beta-alanine + ATP + (R)-Pantoate => AMP + H+ + (R)-Pantothenate + Diphosphate  (cytosol)
   Genes: Escherichia_coli_P12b__.RAST.CDS.134
   MetaNetX MNXR4088

4. Pantothenate Kinase, EC 2.7.1.33
   ATP + (R)-Pantothenate => D-4-Phosphopantothenate + ADP + H+  (cytosol)
   Genes: Escherichia_coli_P12b__.RAST.CDS.4582
   Rhea 16376; KEGG R03018; MetaNetX MNXR103050

5. Phosphopantothenate-Cysteine Ligase, EC 6.3.2.-, 6.3.2.5
   D-4-Phosphopantothenate + ATP + L-cysteine => N-((R)-4-Phosphopantothenoyl)-L-cysteine + AMP + H+ + Diphosphate  (cytosol)
   Genes: Escherichia_coli_P12b__.RAST.CDS.4238
   Rhea 25159; KEGG R04230; MetaNetX MNXR103120

6. Phosphopantothenoylcysteine Decarboxylase, EC 4.1.1.36
   N-((R)-4-Phosphopantothenoyl)-L-cysteine + H+ => CO2 + Pantetheine 4-phosphate  (cytosol)
   Genes: Escherichia_coli_P12b__.RAST.CDS.4238 and Escherichia_coli_P12b__.RAST.CDS.4238
   Rhea 16796; KEGG R03269; MetaNetX MNXR103098

7. Phosphopantetheine Adenylyltransferase (Ec 2.7.7.3)
   ATP + H+ + Pantetheine 4-phosphate => Dephospho-CoA + Diphosphate  (cytosol)
   Genes: Escherichia_coli_P12b__.RAST.CDS.4233
   MetaNetX MNXR4514

8. Dephospho Coenzyme A Kinase, EC 2.7.1.24
   ATP + Dephospho-CoA => ADP + CoA + H+  (cytosol)
   Genes: Escherichia_coli_P12b__.RAST.CDS.103
   Rhea 18248; KEGG R00130; MetaNetX MNXR97762

9. (R)-4-Phosphopantothenate:L-Cysteine Ligase Ec:6.3.2.5
   D-4-Phosphopantothenate + CTP + L-cysteine => N-((R)-4-Phosphopantothenoyl)-L-cysteine + CMP + H+ + Diphosphate  (cytosol)
   Genes: Escherichia_coli_P12b__.RAST.CDS.4238
   MetaNetX MNXR4400

10. acyl-carrier protein synthase, EC 2.7.8.7
   apoprotein + CoA => acyl carrier protein + H+ + adenosine 3,5-bismonophosphate(4-)  (cytosol)
   Genes: Escherichia_coli_P12b__.RAST.CDS.2998
   MetaNetX MNXR81542

11. [acyl-carrier-protein] phosphodiesterase, EC 3.1.4.14
   acyl carrier protein + H2O => apoprotein + H+ + Pantetheine 4-phosphate  (cytosol)
   Genes: Escherichia_coli_P12b__.RAST.CDS.447
   MetaNetX MNXR81549

Subsystem: CoA synthesis